Thiamine metabolism in Lactiplantibacillus plantarum
Subsystem of Lactobacillus plantarum strain FBR5 (Tjmoutinho/Lactobacillus), a genome-scale metabolic model of Lactiplantibacillus plantarum. It holds 8 reactions and 7 genes.
The model file names no subsystems; reactions are grouped by the subsystem or pathway that their identifiers have in BiGG, VMH, KEGG or MetaCyc, so a group may be only a fragment of its pathway.

1. ATP:thiamine diphosphotransferase, EC 2.7.6.2
   ATP + Thiamin ⇌ AMP + TPP + H+  (cytosol)
   Genes: 1590_._196_._peg_._1642

2. ATP:thiamin-phosphate phosphotransferase, EC 2.7.4.16
   ATP + H+ + Thiamine phosphate ⇌ ADP + TPP  (cytosol)
   Genes: 1590_._196_._peg_._1801

3. Thiamin hydrolase, EC 3.5.99.2
   H2O + Thiamin → H+ + Toxopyrimidine + 4-Methyl-5--2-hydroxyethyl-thiazole  (cytosol)
   Genes: 1590_._196_._peg_._2345

4. ATP:4-amino-5-hydroxymethyl-2-methylpyrimidine 5-phosphotransferase, EC 2.7.1.49
   ATP + Toxopyrimidine ⇌ ADP + H+ + 4-Amino-5-phosphomethyl-2-methylpyrimidine  (cytosol)
   Genes: 1590_._196_._peg_._642

5. ATP:4-amino-2-methyl-5-phosphomethylpyrimidine phosphotransferase, EC 2.7.4.7
   ATP + H+ + 4-Amino-5-phosphomethyl-2-methylpyrimidine ⇌ ADP + 4-Amino-2-methyl-5-diphosphomethylpyrimidine  (cytosol)
   Genes: 1590_._196_._peg_._642

6. 2-methyl-4-amino-5-hydroxymethylpyrimidine-diphosphate:4-methyl-5-(2-phosphoethyl)-thiazole 2-methyl-4-aminopyridine-5-methenyltransferase, EC 2.5.1.3
   4-Methyl-5--2-phosphoethyl-thiazole + 4-Amino-2-methyl-5-diphosphomethylpyrimidine ⇌ PPi + Thiamine phosphate  (cytosol)
   Genes: 1590_._196_._peg_._641

7. ATP:4-methyl-5-(2-hydroxyethyl)-thiazole 2-phosphotransferase, EC 2.7.1.50
   ATP + 4-Methyl-5--2-hydroxyethyl-thiazole ⇌ ADP + H+ + 4-Methyl-5--2-phosphoethyl-thiazole  (cytosol)
   Genes: 1590_._196_._peg_._643

8. 1-Deoxy-D-xylulose-5-phosphate pyruvate-lyase (carboxylating), EC 2.2.1.7
   Pyruvate + H+ + Glyceraldehyde3-phosphate → CO2 + 1-deoxy-D-xylulose5-phosphate  (cytosol)
   Genes: 1590_._196_._peg_._546